2702.435 (emmamglass/bacterialvaginosis_interactions): Peptidoglycan biosynthesis
Organism: Gardnerella vaginalis
8 reactions and 6 genes.
The model file names no subsystems; reactions are grouped by the subsystem or pathway that their identifiers have in BiGG, VMH, KEGG or MetaCyc, so a group may be only a fragment of its pathway.
Gene identifiers with a prefix, such as gvh:HMPREF9231_1087, appear to be sequence matches in KEGG and can belong to other species.

reaction | equation | compartment | EC | gene rule | PMID
rxn03140_c: Udp-N-Acetylmuramoyl-L-Alanyl-D-Glutamyl-L-Lysine:Alanyl-D-Alanine Ligase (Adp-Forming) | UDP-N-acetylmuramoyl-L-alanyl-D-glutamyl-L-lysine + ATP + Ala-Ala <=> UDP-N-acetylmuramoyl-L-alanyl-D-glutamyl-L-lysyl-D-alanyl-D-alanine + ADP + Phosphate + H+ | cytosol | 6.3.2.10 | gvh:HMPREF9231_1087 or slac:SKTS_14590 | -
rxn03901_c: Undecaprenyl-diphosphate phosphohydrolase | Bactoprenyl diphosphate + H2O => Phosphate + 2 H+ + Undecaprenylphosphate | cytosol | 3.6.1.27 | lje:BUE77_02575 | -
rxn03903_c: Udpmurac(Oyl-L-Ala-D-Gamma-Glu-L-Lys-D-Ala-D-Ala):Undecaprenyl-Phosphate Phospho-N-Acetylmuramoyl-Pentapeptide-Transferase | Undecaprenylphosphate + UDPMurAc(oyl-L-Ala-D-gamma-Glu-L-Lys-D-Ala-D-Ala) <=> MurAc(oyl-L-Ala-D-gamma-Glu-L-Lys-D-Ala-D-Ala)-diphospho- undecaprenol + UMP | cytosol | 2.7.8.13 | gvh:HMPREF9231_1086 | -
rxn03904_c: Udp-N-Acetylmuramoyl-L-Alanyl-Gamma-D-Glutamyl-Meso-2,6-Diaminopimeloyl-D-Alanyl-D-Alanine:Undecaprenyl-Phosphate Phospho-N-Acetylmuramoyl-Pentapeptide-Transferase | UDP-N-acetylmuramoyl-L-alanyl-D-glutamyl-6-carboxy-L-lysyl-D-alanyl- D-alanine + Undecaprenylphosphate <=> Undecaprenyl-diphospho-N-acetylmuramoyl-L-alanyl-D-glutamyl-meso-2-6-diaminopimeloyl-D-alanyl-D-alanine + UMP | cytosol | 2.7.8.13 | gvh:HMPREF9231_1086 | -
rxn03408_c: Udp-N-Acetyl-D-Glucosamine:Undecaprenyl-Diphospho-N-Acetylmuramoyl-L-Alanyl-Gamma-D-Glutamyl-Meso-2,6-Diaminopimeloyl-D-Alanyl-D-Alanine 4-Beta-N-Acetylglucosaminlytransferase | UDP-N-acetylglucosamine + Undecaprenyl-diphospho-N-acetylmuramoyl-L-alanyl-D-glutamyl-meso-2-6-diaminopimeloyl-D-alanyl-D-alanine <=> Undecaprenyl-diphospho-N-acetylmuramoyl--N-acetylglucosamine-L-ala-D-glu-meso-2-6-diaminopimeloyl-D-ala-D-ala + UDP | cytosol | 2.4.1.227 | lxy:O159_16300 or gvh:HMPREF9231_1083 | -
rxn03933_c: Udp-N-Acetyl-D-Glucosamine:N-Acetyl-Alpha-D-Muramyl(Oyl-L-Ala-Gamma-D-Glu-L-Lys-D-Ala-D-Ala)-Diphosphoundecaprenol 4-Beta-N-Acetylglucosaminlytransferase | UDP-N-acetylglucosamine + MurAc(oyl-L-Ala-D-gamma-Glu-L-Lys-D-Ala-D-Ala)-diphospho- undecaprenol <=> Undecaprenyl-diphospho-N-acetylmuramoyl-(N-acetylglucosamine)-L-alanyl-gamma-D-glutamyl-L-lysyl-D-alanyl-D-alanine + UDP | cytosol | 2.4.1.227 | lxy:O159_16300 or gvh:HMPREF9231_1083 | -
rxn02010_c: UDP-N-acetylmuramoyl-L-alanyl-D-glutamate:L-lysine ligase | L-Lysine + ATP + UDP-N-acetylmuramoyl-L-alanyl-D-glutamate => UDP-N-acetylmuramoyl-L-alanyl-gamma-D-glutamyl-L-lysine + ADP + Phosphate + H+ | cytosol | 6.3.2.7 | - | -
rxn03141_c: UDP-N-acetylmuramoyl-L-alanyl-D-glutamyl-L-lysine:alanyl-D-alanine | ATP + Ala-Ala + UDP-N-acetylmuramoyl-L-alanyl-gamma-D-glutamyl-L-lysine => UDPMurAc(oyl-L-Ala-D-gamma-Glu-L-Lys-D-Ala-D-Ala) + ADP + Phosphate + H+ | cytosol | 6.3.2.10 | - | -

Genes: gvh:HMPREF9231_1086, gvh:HMPREF9231_1087, slac:SKTS_14590, lxy:O159_16300, gvh:HMPREF9231_1083, lje:BUE77_02575